GCF_916862475 (apachecolab/GEM-Generation-Pipeline): Valine, leucine, and isoleucine metabolism
Organism: an organism or community that the file does not name
23 reactions and 24 genes.
The model file names no subsystems; reactions are grouped by the subsystem or pathway that their identifiers have in BiGG, VMH, KEGG or MetaCyc, so a group may be only a fragment of its pathway.

- (S)-3-Hydroxyisobutyryl-CoA + H2O → 3-Hydroxy-2-methylpropanoate + CoA + H+ in the cytosol. 3-hydroxyisobutyryl-CoA hydrolase (EC 3.1.2.4), no gene assigned.
- 2 Isobutyryl-CoA + O2 → 2 2-Methylprop-2-enoyl-CoA + 2 H2O in the cytosol. Acyl CoA dehydrogenase  isobutyryl CoA (EC 1.3.99.2), encoded by WP_056862025.1 or WP_228942211.1 or WP_228943199.1.
- (R)-2,3-Dihydroxy-3-methylbutanoate → 3-Methyl-2-oxobutanoate + H2O in the cytosol. Dihydroxy-acid dehydratase (2,3-dihydroxy-3-methylbutanoate) (EC 4.2.1.9), encoded by WP_228943274.1.
- 3-Methyl-2-oxobutanoate + Acetyl-CoA + H2O → 3-Carboxy-3-hydroxy-4-methylpentanoate + CoA + H+ in the cytosol. 2-isopropylmalate synthase (EC 2.3.3.13), encoded by WP_056903900.1 or WP_228943208.1.
- 2-Isopropylmaleate + H2O ⇌ 3-Carboxy-3-hydroxy-4-methylpentanoate in the cytosol. 2-isopropylmalate hydratase (EC 4.2.1.33), encoded by WP_056862337.1 and WP_228943222.1.
- H2O + NAD+ + L-Valine ⇌ 3-Methyl-2-oxobutanoate + H+ + NADH + Ammonium in the cytosol. Valine dehydrogenase (EC 1.4.1.23, 1.4.1.9), encoded by WP_228942810.1.
- 2-Oxoglutarate + L-Valine ⇌ 3-Methyl-2-oxobutanoate + L-Glutamate in the cytosol. Valine transaminase (EC 2.6.1.42, 2.6.1.6), encoded by WP_056862313.1 or WP_228942064.1 or WP_228942625.1.
- 3-Methyl-2-oxobutanoate + L-Alanine ⇌ Pyruvate + L-Valine in the cytosol. Valine-pyruvate aminotransferase (EC 2.6.1.66), encoded by WP_056905117.1 or WP_228941200.1.
- 2-Oxobutanoate + H+ + Pyruvate → (S)-2-Aceto-2-hydroxybutanoate + CO2 in the cytosol. 2-aceto-2-hydroxybutanoate synthase (EC 2.2.1.6), encoded by WP_056862306.1 or WP_056904648.1.
- (S)-2-Aceto-2-hydroxybutanoate + H+ + NADPH ⇌ (R)-2,3-Dihydroxy-3-methylpentanoate + NADP+ in the cytosol. Ketol-acid reductoisomerase (2-Acetolactate) (EC 1.1.1.86), encoded by WP_156697747.1.
- (R)-2,3-Dihydroxy-3-methylpentanoate → (S)-3-Methyl-2-oxopentanoate + H2O in the cytosol. Dihydroxy-acid dehydratase (2,3-dihydroxy-3-methylpentanoate) (EC 4.2.1.9), encoded by WP_228943274.1.
- 2-Oxoglutarate + L-Isoleucine ⇌ (S)-3-Methyl-2-oxopentanoate + L-Glutamate in the cytosol. Isoleucine transaminase (EC 2.6.1.42), encoded by WP_056862313.1 or WP_228942064.1.
- 2-Oxoglutarate + L-Leucine ⇌ 4-Methyl-2-oxopentanoate + L-Glutamate in the cytosol. Leucine transaminase (EC 2.6.1.42, 2.6.1.6, 2.6.1.67), encoded by WP_056862313.1 or WP_228942064.1.
- H2O + L-Leucine + NAD+ ⇌ 4-Methyl-2-oxopentanoate + H+ + NADH + Ammonium in the cytosol. L leucine dehydrogenase (EC 1.4.1.9), encoded by WP_228942810.1.
- H+ + 2 Pyruvate → (S)-2-Acetolactate + CO2 in the cytosol. Acetolactate synthase (EC 2.2.1.6), encoded by WP_228942465.1 or (WP_056862306.1 and WP_056904648.1).
- (R)-2,3-Dihydroxy-3-methylbutanoate + NADP+ ⇌ (S)-2-Acetolactate + H+ + NADPH in the cytosol. Ketol-acid reductoisomerase (2,3-dihydroxy-3-methylbutanoate) (EC 1.1.1.383, 1.1.1.86), encoded by WP_156697747.1.
- 3-Carboxy-2-hydroxy-4-methylpentanoate + NAD+ → 3-Carboxy-4-methyl-2-oxopentanoate + H+ + NADH in the cytosol. 3-isopropylmalate dehydrogenase (EC 1.1.1.85), encoded by WP_056904643.1.
- 3-Carboxy-4-methyl-2-oxopentanoate + H+ → 4-Methyl-2-oxopentanoate + CO2 in the cytosol. 2-Oxo-4-methyl-3-carboxypentanoate decarboxylation (EC 1.1.1.85), spontaneous (no gene).
- 3-Carboxy-2-hydroxy-4-methylpentanoate ⇌ 2-Isopropylmaleate + H2O in the cytosol. 3-isopropylmalate dehydratase (EC 4.2.1.33), encoded by WP_056862337.1 and WP_228943222.1.
- 3-Methylbutanoic acid + ATP + CoA → AMP + Isovaleryl-CoA + Diphosphate in the cytosol. Isovaleryl CoA synthetase, encoded by WP_228942186.1.
- FAD + 2-methylbutanoyl-CoA → Trans-2-Methylbut-2-enoyl-CoA + FADH2 + 4 H+ in the cytosol. MB2CFO, encoded by WP_056863987.1 or WP_228942211.1.
- 2-Methyl-3-oxopropanoate + CoA + NAD+ → CO2 + NADH + Propanoyl-CoA in the cytosol. Methylmalonate semialdehyde dehydrogenase (EC 1.2.1.27), encoded by WP_228941724.1.
- L-Threonine → 2-Oxobutanoate + Ammonium in the cytosol. L-threonine deaminase (EC 4.3.1.19), encoded by WP_082499880.1 or WP_082502604.1.

Genes: WP_056862306.1, WP_056904648.1, WP_228942465.1, WP_056862025.1, WP_228942211.1, WP_228943199.1, WP_228943274.1, WP_056862313.1, WP_228942064.1, WP_056904643.1, WP_056862337.1, WP_228943222.1, WP_056903900.1, WP_228943208.1, WP_228942186.1, WP_156697747.1, WP_228942810.1, WP_056863987.1, WP_228941724.1, WP_082499880.1, WP_082502604.1, WP_228942625.1, WP_056905117.1, WP_228941200.1